Cysteine and methionine metabolism in Lactiplantibacillus plantarum
Subsystem of Lactobacillus plantarum strain I08 (Tjmoutinho/Lactobacillus), a genome-scale metabolic model of Lactiplantibacillus plantarum. It holds 17 reactions and 18 genes.
The model file names no subsystems; reactions are grouped by the subsystem or pathway that their identifiers have in BiGG, VMH, KEGG or MetaCyc, so a group may be only a fragment of its pathway.

reaction | equation | compartment | EC | gene rule | PMID
acetyl-CoA:L-serine O-acetyltransferase | Acetyl-CoA + L-Serine → CoA + O-Acetyl-L-serine | cytosol | 2.3.1.30 | 1590_._340_._peg_._443 | -
Methylthioadenosine methylthioribohydrolase | H2O + 5-Methylthioadenosine ⇌ Adenine + 5-Methylthio-D-ribose | cytosol | 3.2.2.16, 3.2.2.9 | 1590_._340_._peg_._1438 and 1590_._340_._peg_._1438 | -
S-Adenosyl-L-homocysteine homocysteinylribohydrolase | H2O + S-Adenosyl-homocysteine ⇌ Adenine + S-Ribosylhomocysteine | cytosol | 3.2.2.9 | 1590_._340_._peg_._1438 and 1590_._340_._peg_._1438 | -
L-Cysteine hydrogen-sulfide-lyase (deaminating; pyruvate-forming) | H2O + L-Cysteine → NH3 + Pyruvate + H+ + H2S | cytosol | 4.1.99.1, 4.4.1.1, 4.4.1.28 | 1590_._340_._peg_._444 | -
O4-succinyl-L-homoserine:hydrogen sulfide S-(3-amino-3-carboxypropyl)transferase | H2S + O-Succinyl-L-homoserine → Succinate + Homocysteine | cytosol | 2.5.1.-, 2.5.1.48 | 1590_._340_._peg_._2672 | -
S-Adenosyl-L-methionine:L-homocysteine S-methyltransferase | S-Adenosyl-L-methionine + Homocysteine → S-Adenosyl-homocysteine + L-Methionine + H+ | cytosol | 2.1.1.10 | 1590_._340_._peg_._3070 | -
S-Adenosyl-L-homocysteine hydrolase | H2O + S-Adenosyl-homocysteine ⇌ Homocysteine + Adenosine | cytosol | 3.3.1.1 | 1590_._340_._peg_._661 | -
5-Methyltetrahydropteroyltri-L-glutamate:L-homocysteine S-methyltransferase | Homocysteine + 5-Methyltetrahydropteroyltri-L-glutamate ⇌ L-Methionine + Tetrahydropteroyltri-L-glutamate | cytosol | 2.1.1.14 | 1590_._340_._peg_._1737 or 1590_._340_._peg_._2747 | -
ATP:L-methionine S-adenosyltransferase | H2O + ATP + L-Methionine → Phosphate + PPi + S-Adenosyl-L-methionine + H+ | cytosol | 2.5.1.6 | 1590_._340_._peg_._3073 | -
2-keto-4-methylthiobutyrate transamination | L-Glutamate + 4-methylthio 2-oxobutyrate ⇌ 2-Oxoglutarate + L-Methionine | cytosol | 2.6.1.5, 2.6.1.57 | 1590_._340_._peg_._2762 | -
O-acetyl-L-homoserine:hydrogen sulfide S-(3-amino-3-carboxypropyl)transferase | H2S + O-Acetyl-L-homoserine → Acetate + Homocysteine | cytosol | 2.5.1.49, 4.2.99.10 | 1590_._340_._peg_._2672 | -
O-Acetyl-L-homoserine succinate-lyase (adding cysteine) | L-Cysteine + O-Acetyl-L-homoserine ⇌ Acetate + H+ + Cystathionine | cytosol | 2.5.1.48 | 1590_._340_._peg_._2292 | -
Acetyl-CoA:L-homoserine O-acetyltransferase | Acetyl-CoA + L-Homoserine ⇌ CoA + O-Acetyl-L-homoserine | cytosol | 2.3.1.31 | 1590_._340_._peg_._3179 | -
O-acetyl-L-homoserine acetate-lyase (L-homocysteine forming) | H2S2O3 + O-Acetyl-L-homoserine + trdrd → Acetate + H+ + Sulfite + Homocysteine + trdox | cytosol | - | 1590_._340_._peg_._2672 | -
3-Mercaptolactate:NAD+ oxidoreductase | NAD + 3-Mercaptolactate ⇌ NADH + H+ + Mercaptopyruvate | cytosol | 1.1.1.27 | 1590_._340_._peg_._1617 or 1590_._340_._peg_._2518 or 1590_._340_._peg_._2772 or 1590_._340_._peg_._2844 or 1590_._340_._peg_._3137 | -
Succinyl-CoA:L-homoserine O-succinyltransferase | Succinyl-CoA + L-Homoserine → CoA + O-Succinyl-L-homoserine | cytosol | 2.3.1.46 | 1590_._340_._peg_._2673 | -
O-Succinyl-L-homoserine succinate-lyase (deaminating; 2-oxobutanoate-forming) | H2O + O-Succinyl-L-homoserine → NH3 + Succinate + H+ + 2-Oxobutyrate | cytosol | 2.5.1.48, 4.3.1.- | 1590_._340_._peg_._2292 | -